Mada85 (Talon-Jost/SynCom): folate polyglutamylation
Organism: an organism or community that the file does not name
7 reactions and 2 genes.

- ATP + L-Glutamate + Dihydropteroate => Phosphate + H+ + ADP + Dihydrofolate in the cytosol. 7,8-dihydropteroate:L-glutamate ligase (ADP-forming) (EC 6.3.2.17), encoded by gnl_DSMZ_unitig_0_quiver_consensus_2135507_2134197.
- ATP + L-Glutamate + Tetrahydrofolate => Phosphate + H+ + ADP + THF-L-glutamate in the cytosol. Tetrahydrofolate:L-glutamate gamma-ligase (ADP-forming) (EC 6.3.2.17), encoded by gnl_DSMZ_unitig_0_quiver_consensus_2135507_2134197.
- ATP + Formate + Tetrahydrofolate => Phosphate + ADP + 10-Formyltetrahydrofolate in the cytosol. Formate:tetrahydrofolate ligase (ADP-forming) (EC 6.3.4.3), no gene assigned.
- ATP + L-Glutamate + 10-Formyltetrahydrofolate => Phosphate + H+ + ADP + 10-Formyl-THF-L-glutamate in the cytosol. 10-Formyltetrahydrofolate:L-glutamate ligase (ADP-forming) (EC 6.3.2.17), encoded by gnl_DSMZ_unitig_0_quiver_consensus_2135507_2134197.
- ATP + L-Glutamate + 10-Formyl-THF-L-glutamate => Phosphate + H+ + ADP + 10-Formyl-THF-polyglutamate in the cytosol. 10-Formyltetrahydrofolyl L-glutamate:L-glutamate gamma-ligase (ADP-forming) (EC 6.3.2.17), encoded by gnl_DSMZ_unitig_0_quiver_consensus_2135507_2134197.
- H2O + Glycine + 5-10-Methylenetetrahydrofolate <=> L-Serine + Tetrahydrofolate in the cytosol. 5,10-Methylenetetrahydrofolate:glycine hydroxymethyltransferase (EC 2.1.2.1), encoded by gnl_DSMZ_unitig_0_quiver_consensus_844545_845789.
- L-Serine + H4MPT => H2O + Glycine + 5,10-Methylenetetrahydromethanopterin in the cytosol. 5,10-methylenetetrahydromethanopterin:glycine hydroxymethyltransferase (EC 2.1.2.1), encoded by gnl_DSMZ_unitig_0_quiver_consensus_844545_845789.

Genes: gnl_DSMZ_unitig_0_quiver_consensus_2135507_2134197, gnl_DSMZ_unitig_0_quiver_consensus_844545_845789